Porphyrin and chlorophyll metabolism in an organism or community that the file does not name
Subsystem of KEGGModel (opencobra/cobratoolbox), a genome-scale metabolic model of an organism or community that the file does not name. It holds 138 reactions.
The model file names no subsystems; reactions are grouped by the subsystem or pathway that their identifiers have in BiGG, VMH, KEGG or MetaCyc, so a group may be only a fragment of its pathway.

1. 5-Aminolevulinate hydro-lyase(adding 5-aminolevulinate and
   2 5aop ⇌ 2 H2O + Porphobilinogen  (cytosol)

2. Porphobilinogen ammonia-lyase (polymerizing)
   H2O + 4 Porphobilinogen ⇌ 4 NH3 + Hydroxymethylbilane  (cytosol)

3. Hydroxymethylbilane hydro-lyase(cyclizing)
   Hydroxymethylbilane ⇌ H2O + Uroporphyrinogen III  (cytosol)

4. S-Adenosyl-L-methionine:uroporphyrin-III C-methyltransferase
   2 amet + Uroporphyrinogen III ⇌ 2 S-Adenosyl-L-homocysteine + dscl  (cytosol)

5. S-Adenosyl-L-methionine:precorrin-4 C20-methyltransferase
   amet + dscl ⇌ H+ + S-Adenosyl-L-homocysteine + Precorrin 3A  (cytosol)

6. Precorrin 3A + Oxygen <=> Precorrin 3B
   O2 + H+ + NADH + Precorrin 3A ⇌ H2O + NAD+ + Precorrin 3B  (cytosol)

7. S-Adenosyl-L-methionine:precorrin-3B C17-methyltransferase
   amet + Precorrin 3B ⇌ S-Adenosyl-L-homocysteine + Precorrin 4  (cytosol)

8. S-adenosyl-L-methionine:precorrin-4 C11 methyltransferase
   amet + Precorrin 4 ⇌ S-Adenosyl-L-homocysteine + Precorrin 5  (cytosol)

9. S-adenosyl-L-methionine:magnesium-protoporphyrin-IX
   amet + Mg-protoporphyrin IX ⇌ S-Adenosyl-L-homocysteine + Mg-Protoporphyrin IX 13-monomethyl ester  (cytosol)

10. magnesium-protoporphyrin-IX 13-monomethyl ester,NADPH:oxygen
   O2 + H+ + NADPH + Mg-Protoporphyrin IX 13-monomethyl ester ⇌ H2O + NADP+ + 13(1)-Hydroxy-Mg-protoporphyrin IX 13-monomethyl ester  (cytosol)

11. magnesium-protoporphyrin-IX 13-monomethyl ester,NADPH:oxygen
   O2 + H+ + NADPH + 13(1)-Hydroxy-Mg-protoporphyrin IX 13-monomethyl ester ⇌ 2 H2O + NADP+ + 13(1)-Oxo-Mg-protoporphyrin IX 13-monomethyl ester  (cytosol)

12. magnesium-protoporphyrin-IX 13-monomethyl ester,NADPH:oxygen
   O2 + H+ + NADPH + 13(1)-Oxo-Mg-protoporphyrin IX 13-monomethyl ester ⇌ 2 H2O + NADP+ + Divinylprotochlorophyllide  (cytosol)

13. rxn11667
   A + 13(1)-Oxo-Mg-protoporphyrin IX 13-monomethyl ester ⇌ AH2 + Divinylprotochlorophyllide  (cytosol)

14. rxn06339
   A + Uroporphyrinogen III ⇌ 6 H+ + AH2 + Uroporphyrin III  (cytosol)

15. rxn11593
   3 A + Coproporphyrinogen III ⇌ 3 AH2 + Coproporphyrin Iii  (cytosol)

16. rxn06826
   AH2 + Uroporphyrinogen I(8-) ⇌ 6 H+ + A + Uroporphyrin I  (cytosol)

17. rxn06827
   A + HC01610 ⇌ 6 H+ + AH2 + Coproporphyrin I  (cytosol)

18. Bilirubin beta-diglucuronide glucuronosohydrolase
   2 H2O + 3 AH2 + Bilirubin-bisglucuronoside ⇌ 3 A + D-Urobilinogen + 2 D-Glucuronate  (cytosol)

19. rxn06839
   A + (3Z)-Phycocyanobilin ⇌ 2 H+ + AH2 + (3Z)-Phytochromobilin  (cytosol)

20. rxn11665
   H2O + A + Mg-Protoporphyrin IX 13-monomethyl ester ⇌ AH2 + 13(1)-Hydroxy-Mg-protoporphyrin IX 13-monomethyl ester  (cytosol)

21. rxn11666
   A + 13(1)-Hydroxy-Mg-protoporphyrin IX 13-monomethyl ester ⇌ AH2 + 13(1)-Oxo-Mg-protoporphyrin IX 13-monomethyl ester  (cytosol)

22. (3Z)-phytochromobilin:ferredoxin oxidoreductase
   2 Oxidizedferredoxin + (3Z)-Phytochromobilin ⇌ 2 Reducedferredoxin + Biliverdin  (cytosol)

23. (3Z)-phycocyanobilin:ferredoxin oxidoreductase
   Reducedferredoxin + Biliverdin ⇌ Oxidizedferredoxin + (3Z)-Phycocyanobilin  (cytosol)

24. 15,16-dihydrobiliverdin:ferredoxin oxidoreductase
   Reducedferredoxin + Biliverdin ⇌ Oxidizedferredoxin + 15,16-Dihydrobiliverdin  (cytosol)

25. (3Z)-phycoerythrobilin:ferredoxin oxidoreductase
   Reducedferredoxin + 15,16-Dihydrobiliverdin ⇌ Oxidizedferredoxin + (3Z)-Phycoerythrobilin  (cytosol)

26. 3-vinylbacteriochlorophyllide-a:ferredoxin oxidoreductase
   Reducedferredoxin + Chlorophyllide ⇌ Oxidizedferredoxin + 2-deacetyl-2-vinyl bacteriochlorophyllide a  (cytosol)

27. 3-hydroxyethylbacteriochlorophyllide-a:ferredoxin oxidoreductase
   Reducedferredoxin + 2-devinyl-2-hydroxyethylchlorophyllide a ⇌ Oxidizedferredoxin + 3-Hydroxyethylbacteriochlorophyllide a  (cytosol)

28. 3-hydroxyethylbacteriochlorophyllide-a hydro-lyase (3-vinylbacteriochlorophyllide-a-forming)
   H2O + 2-deacetyl-2-vinyl bacteriochlorophyllide a ⇌ 3-Hydroxyethylbacteriochlorophyllide a  (cytosol)

29. R09055
   3-Hydroxyethylbacteriochlorophyllide a ⇌ Bacteriochlorophyllide a  (cytosol)

30. R09056
   Bacteriochlorophyllide a ⇌ Bacteriochlorophyllide b  (cytosol)

31. R09057
   3 H+ + 3 NADPH + Geranylgeranyl diphosphate + Bacteriochlorophyllide b ⇌ Diphosphate + 3 NADP+ + Bacterio-chlorophyll b  (cytosol)

32. R09058
   3 H+ + 3 NADPH + Geranylgeranyl diphosphate + Bacteriochlorophyllide a ⇌ Diphosphate + 3 NADP+ + Bacterio-chlorophyll a  (cytosol)

33. rxn11640
   (3Z)-Phycocyanobilin ⇌ (3Z)-Phycoerythrobilin  (cytosol)

34. Bilirubin:NAD+ oxidoreductase
   NAD+ + Bilirubin ⇌ H+ + NADH + Biliverdin  (cytosol)

35. Bilirubin:NADP+ oxidoreductase
   Bilirubin + NADP+ ⇌ H+ + NADPH + Biliverdin  (cytosol)

36. Bilirubin:oxygen oxidoreductase
   O2 + 2 Bilirubin ⇌ 2 H2O + 2 Biliverdin  (cytosol)

37. Hemoglobin:oxygen oxidoreductase (alpha-methylene-oxydizing,
   3 O2 + FADH2 + Hemoglobin ⇌ 3 H2O + fe3 + FAD + Carbon monoxide + Biliverdin + Globin  (cytosol)

38. rxn06456
   Hemoglobin ⇌ Protoheme C34H30FeN4O4 + Globin  (cytosol)

39. rxn06828
   Myoglobin ⇌ Protoheme C34H30FeN4O4 + Globin  (cytosol)

40. Protoporphyrin ferro-lyase
   Fe2+ + ppp9 ⇌ 2 H+ + Protoheme C34H30FeN4O4  (cytosol)

41. rxn05809
   Protoheme C34H30FeN4O4 ⇌ Cytochrome a  (cytosol)

42. rxn05810
   Protoheme C34H30FeN4O4 ⇌ Catalase  (cytosol)

43. rxn05811
   Protoheme C34H30FeN4O4 ⇌ Peroxidase  (cytosol)

44. Cytochrome c apocytochrome-c-lyase
   Cytochrome c ⇌ Protoheme C34H30FeN4O4 + Apocytochrome c  (cytosol)

45. rxn05120
   Protoheme C34H30FeN4O4 ⇌ Heme O C49H56FeN4O5  (cytosol)

46. rxn05121
   Heme O C49H56FeN4O5 ⇌ hemeA  (cytosol)

47. Fe(II):oxygen oxidoreductase
   O2 + 4 H+ + 4 Fe2+ ⇌ 2 H2O + 4 fe3  (cytosol)

48. rxn00051
   O2 + 2 D-Urobilinogen ⇌ 2 H2O + 2 D-Urobilin  (cytosol)

49. rxn04150
   2 H+ + D-Urobilinogen ⇌ Urobilinogen  (cytosol)

50. rxn04148
   O2 + 2 Urobilinogen ⇌ 2 H2O + 2 I-Urobilin  (cytosol)

51. rxn04151
   4 H+ + Urobilinogen ⇌ L-Urobilinogen  (cytosol)

52. rxn04149
   O2 + 2 L-Urobilinogen ⇌ 2 H2O + 2 L-Urobilin  (cytosol)

53. rxn04158
   2 H+ + Divinylprotochlorophyllide ⇌ Protochlorophyllide  (cytosol)

54. Chlorophyllide-a:NADP+ 7,8-oxidoreductase
   NADP+ + Chlorophyllide ⇌ H+ + NADPH + Protochlorophyllide  (cytosol)

55. rxn04160
   ATP C10H12N5O13P3 + Protochlorophyllide ⇌ Phosphate + ADP C10H12N5O10P2 + Chlorophyllide  (cytosol)

56. rxn03280
   Phytyl diphosphate + Chlorophyllide ⇌ Diphosphate + mg2 + Bacterio-pheophytins  (cytosol)

57. Mg-protoporphyrin IX magnesium-lyase
   H2O + ATP C10H12N5O13P3 + ppp9 + mg2 ⇌ Phosphate + ADP C10H12N5O10P2 + 2 H+ + Mg-protoporphyrin IX  (cytosol)

58. chlorophyll-a magnesium-lyase (pheophytin-a-forming)
   2 H+ + Chlorophyll a ⇌ mg2 + Pheophytins  (cytosol)

59. RXN-7739
   2 H+ + Chlorophyllide ⇌ mg2 + Pheophorbide a  (cytosol)

60. pheophorbide-a,NADPH:oxygen oxidoreductase (biladiene-forming)
   O2 + H+ + NADPH + Pheophorbide a ⇌ NADP+ + Red chlorophyll catabolite  (cytosol)

61. RCC reductase
   NADP+ + (82R,12S,13S)-12-(2-carboxyethyl)-3-ethyl-1-formyl-82-(methoxycarbonyl)-2,7,13,17-tetramethyl-18-vinyl-12,13-dihydro-8,10-ethanobilene-b-81,19(16H)-dione ⇌ H+ + NADPH + Red chlorophyll catabolite  (cytosol)

62. pheophorbide-a hydrolase (decarboxylating)
   H2O + Pheophorbide a ⇌ CO2 + meoh + Pyropheophorbide a  (cytosol)

63. chlorophyll chlorophyllidohydrolase
   H2O + Chlorophyll a ⇌ Chlorophyllide + Phytol  (cytosol)

64. chlorophyll chlorophyllidohydrolase
   H2O + Chlorophyll b ⇌ Phytol + Chlorophyllide b  (cytosol)

65. rxn11738
   O2 + H+ + NADPH + 7-Hydroxychlorophyllide a ⇌ 2 H2O + NADP+ + Chlorophyllide b  (cytosol)

66. 7-hydroxychlorophyllide-a:NAD+ oxidoreductase
   NAD+ + 7-Hydroxychlorophyllide a ⇌ H+ + NADH + Chlorophyllide b  (cytosol)

67. 7-hydroxychlorophyllide-a:NADP+ oxidoreductase
   NADP+ + 7-Hydroxychlorophyllide a ⇌ H+ + NADPH + Chlorophyllide b  (cytosol)

68. RXN-7674
   Phytyl diphosphate + Chlorophyllide b ⇌ Diphosphate + Chlorophyll b  (cytosol)

69. 7(1)-hydroxychlorophyll-a:NAD+ oxidoreductase
   NAD+ + 7(1)-Hydroxychlorophyll a ⇌ H+ + NADH + Chlorophyll b  (cytosol)

70. 7(1)-hydroxychlorophyll-a:NADP+ oxidoreductase
   NADP+ + 7(1)-Hydroxychlorophyll a ⇌ H+ + NADPH + Chlorophyll b  (cytosol)

71. chlorophyllide-a:NADP+ oxidoreductase
   H+ + NADPH + Divinyl chlorophyllide a ⇌ NADP+ + Chlorophyllide  (cytosol)

72. chlorophyllide-a:phytyl-diphosphate phytyltransferase
   Phytyl diphosphate + Chlorophyllide ⇌ Diphosphate + Chlorophyll a  (cytosol)

73. rxn04164
   Divinylchlorophyll a ⇌ Chlorophyll a  (cytosol)

74. 7(1)-hydroxychlorophyll a:ferredoxin oxidoreductase
   7(1)-Hydroxychlorophyll a ⇌ Chlorophyll a  (cytosol)

75. rxn11737
   O2 + H+ + NADPH + Chlorophyllide ⇌ H2O + NADP+ + 7-Hydroxychlorophyllide a  (cytosol)

76. R09066
   7-Hydroxychlorophyllide a ⇌ Chlorophyllide  (cytosol)

77. 3-hydroxyethylchlorophyllide-a hydro-lyase (chlorophyllide-a-forming)
   H2O + Chlorophyllide ⇌ 2-devinyl-2-hydroxyethylchlorophyllide a  (cytosol)

78. R09061
   Chlorophyllide ⇌ 3-Vinylbacteriochlorophyllide d  (cytosol)

79. R09062
   H2O + amet + 3-Vinylbacteriochlorophyllide d ⇌ S-Adenosyl-L-homocysteine + Bacteriochlorophyllide d  (cytosol)

80. S-adenosyl-L-methionine:bacteriochlorophyllide-d C20-methyltransferase
   amet + Bacteriochlorophyllide d ⇌ S-Adenosyl-L-homocysteine + Bacteriochlorophyllide c  (cytosol)

81. trans,trans-farnesyl-diphosphate:bacteriochlorophyllide-c farnesyltransferase
   frdp + Bacteriochlorophyllide c ⇌ Diphosphate + Bacteriochlorophyll c  (cytosol)

82. S-Adenosyl-L-methionine:1-precorrin-6Y C5,15-methyltransferase
   2 amet + Precorrin 6B ⇌ CO2 + 2 S-Adenosyl-L-homocysteine + Precorrin 8  (cytosol)

83. Precorrin 8X 11,12-methylmutase
   Precorrin 8 ⇌ Hydrogenobyrinate  (cytosol)

84. Hydrogenobyrinate  <=> Hydrogenobyrinate a,c diamide
   2 H2O + 2 ATP C10H12N5O13P3 + 2 L-Glutamine + Hydrogenobyrinate ⇌ 2 Phosphate + 2 ADP C10H12N5O10P2 + 2 glu-L + Hydrogenobyrinate diamide  (cytosol)

85. hydrogenobyrinic-acid-a,c-diamide:cobalt cobalt-ligase (ADP-forming)
   H2O + ATP C10H12N5O13P3 + Hydrogenobyrinate diamide + Co2+ ⇌ Phosphate + ADP C10H12N5O10P2 + H+ + Cob(II)yrinate diamide  (cytosol)

86. cob(II)yrinic acid-a,c-diamide:FMN oxidoreductase
   Reduced FMN + 2 Cob(II)yrinate diamide ⇌ 2 H+ + FMN C17H19N4O9P + 2 Cob(I)yrinate diamide  (cytosol)

87. ATP:cob(I)yrinic acid-a,c-diamide Cobeta-adenosyltransferase
   ATP C10H12N5O13P3 + Cob(I)yrinate diamide ⇌ pppi + Adenosyl cobyrinate diamide  (cytosol)

88. adenosylcobyric acid synthase (glutamine-hydrolysing)
   4 H2O + 4 ATP C10H12N5O13P3 + 4 L-Glutamine + Adenosyl cobyrinate diamide ⇌ 4 Phosphate + 4 ADP C10H12N5O10P2 + 4 glu-L + Adenosylcobyric acid  (cytosol)

89. adenosylcobinamide amidohydrolase
   1-Aminopropan-2-ol + Adenosylcobyric acid ⇌ H2O + Adenosyl cobinamide  (cytosol)

90. Adenosyl cobinamide kinase
   ATP C10H12N5O13P3 + Adenosyl cobinamide ⇌ ADP C10H12N5O10P2 + Adenosyl cobinamide phosphate  (cytosol)

91. Adenosyl cobinamide phosphate guanyltransferase
   GTP C10H12N5O14P3 + Adenosyl cobinamide phosphate ⇌ Diphosphate + Adenosine-GDP-cobinamide  (cytosol)

92. Adenosylcobalamin 5'-phosphate synthase
   GMP C10H12N5O8P + Adenosylcobalamin ⇌ N1-(alpha-D-ribosyl)-5,6-dimethylbenzimidazole + Adenosine-GDP-cobinamide  (cytosol)

93. alpha-ribazole 5-phosphate phosphatase
   H2O + N1-(5-Phospho-alpha-D-ribosyl)-5,6-dimethylbenzimidazole ⇌ Phosphate + N1-(alpha-D-ribosyl)-5,6-dimethylbenzimidazole  (cytosol)

94. adenosylcobyric acid:(R)-1-aminopropan-2-yl phosphate ligase
   ATP C10H12N5O13P3 + Adenosylcobyric acid + (R)-1-Aminopropan-2-yl phosphate ⇌ Phosphate + ADP C10H12N5O10P2 + Adenosyl cobinamide phosphate  (cytosol)

95. rxn04413
   GTP C10H12N5O14P3 + Adenosyl cobinamide ⇌ GDP C10H12N5O11P2 + Adenosyl cobinamide phosphate  (cytosol)

96. ATP:cobinamide Cobeta-adenosyltransferase
   ATP C10H12N5O13P3 + cbi ⇌ pppi + Adenosyl cobinamide  (cytosol)

97. adenosylcobyric acid:(R)-1-aminopropan-2-ol ligase (ADP-forming)
   ATP C10H12N5O13P3 + 1-Aminopropan-2-ol + Adenosylcobyric acid ⇌ Phosphate + ADP C10H12N5O10P2 + Adenosyl cobinamide  (cytosol)

98. ATP:cob(I)alamin Co-beta-adenosyltransferase
   ATP C10H12N5O13P3 + cbl1 ⇌ pppi + Adenosylcobalamin  (cytosol)

99. L-Glutamate:tRNA(Glu) ligase (AMP-forming)
   ATP C10H12N5O13P3 + glu-L + TRNA (Glu) ⇌ Diphosphate + AMP C10H12N5O7P + L-Glutamyl-tRNA(Glu)  (cytosol)

100. L-glutamate-semialdehyde: NADP+
   H+ + NADPH + L-Glutamyl-tRNA(Glu) ⇌ NADP+ + L-Glutamate 1-semialdehyde + TRNA (Glu)  (cytosol)

101. (S)-4-Amino-5-oxopentanoate 4,5-aminomutase
   5aop ⇌ L-Glutamate 1-semialdehyde  (cytosol)

102. rxn06979
   2 H2O + 2 ATP C10H12N5O13P3 + 2 L-Glutamine + Cobyrinate ⇌ 2 Phosphate + 2 ADP C10H12N5O10P2 + 2 glu-L + Cob(II)yrinate diamide  (cytosol)

103. S-adenosyl-L-methionine:cobalt-factor-II C20-methyltransferase
   amet + Cobalt-precorrin 2 ⇌ S-Adenosyl-L-homocysteine + Cobalt-factor III  (cytosol)

104. cobalt-precorrin 3 dehydrogenase
   Cobalt-factor III ⇌ Cobalt-precorrin 3  (cytosol)

105. precorrin-3B C17-methyltransferase
   amet + Cobalt-precorrin 3 ⇌ S-Adenosyl-L-homocysteine + Cobalt-precorrin 4  (cytosol)

106. cobalt-precorrin-4 methyltransferase
   amet + Cobalt-precorrin 4 ⇌ S-Adenosyl-L-homocysteine + Co-precorrin-5A  (cytosol)

107. rxn07586
   H2O + Co-precorrin-5A ⇌ Acetaldehyde + Cobalt-precorrin 5B  (cytosol)

108. rxn07587
   amet + Cobalt-precorrin 5B ⇌ S-Adenosyl-L-homocysteine + Cobalt-precorrin 6  (cytosol)

109. precorrin-6A reductase
   H+ + NADPH + Cobalt-precorrin 6 ⇌ NADP+ + Cobalt-precorrin 6B  (cytosol)

110. rxn07588
   amet + Cobalt-precorrin 6B ⇌ S-Adenosyl-L-homocysteine + Cobalt-precorrin 7  (cytosol)

111. rxn07589
   amet + Cobalt-precorrin 7 ⇌ CO2 + S-Adenosyl-L-homocysteine + Cobalt-precorrin 8  (cytosol)

112. precorrin-8X methylmutase
   Cobalt-precorrin 8 ⇌ Cobyrinate  (cytosol)

113. trans,trans-farnesyl-diphosphate:bacteriochlorophyllide-d farnesyltransferase
   frdp + Bacteriochlorophyllide d ⇌ Diphosphate + Bacteriochlorophyll d  (cytosol)

114. chlorophyllide-a:NADP+ oxidoreductase
   H+ + NADPH + Divinylprotochlorophyllide ⇌ NADP+ + Protochlorophyllide  (cytosol)

115. chlorophyllide-a:NADP+ 7,8-oxidoreductase
   NADP+ + Divinyl chlorophyllide a ⇌ H+ + NADPH + Divinylprotochlorophyllide  (cytosol)

116. S-Adenosyl-L-methionine:uroporphyrin-III C-methyltransferase
   NAD+ + dscl ⇌ H+ + NADH + scl  (cytosol)

117. S-Adenosyl-L-methionine:uroporphyrin-III C-methyltransferase
   2 H+ + Siroheme C42H36FeN4O16 ⇌ Fe2+ + scl  (cytosol)

118. sirohydrochlorin cobalt-lyase
   scl + Co2+ ⇌ 2 H+ + Cobalt-precorrin 2  (cytosol)

119. rxn02777
   dscl + ni2 ⇌ Factor F430  (cytosol)

120. Uroporphyrinogen-III carboxy-lyase
   Uroporphyrinogen III ⇌ 4 CO2 + Coproporphyrinogen III  (cytosol)

121. Coproporphyrinogen:oxygen oxidoreductase(decarboxylating)
   O2 + Coproporphyrinogen III ⇌ 2 H2O + 2 CO2 + Protoporphyrinogen IX  (cytosol)

122. Protoporphyrinogen-IX:oxygen oxidoreductase
   3 O2 + Protoporphyrinogen IX ⇌ 3 h2o2 + ppp9  (cytosol)

123. coproporphyrinogen-III:S-adenosyl-L-methionine
   2 amet + Coproporphyrinogen III ⇌ 2 CO2 + 2 L-Methionine + 2 dad-5 + Protoporphyrinogen IX  (cytosol)

124. rxn02265
   Hydroxymethylbilane ⇌ H2O + Uroporphyrinogen I(8-)  (cytosol)

125. Uroporphyrinogen I carboxy-lyase
   Uroporphyrinogen I(8-) ⇌ 4 CO2 + HC01610  (cytosol)

126. NADH:cob(II)alamin oxidoreductase
   NAD+ + 2 cbl1 ⇌ H+ + NADH + 2 Vitamin B12r  (cytosol)

127. NADH:cob(III)alamine oxidoreductase
   2 H2O + H+ + NAD+ + 2 Vitamin B12r ⇌ NADH + 2 Aquacobalamin  (cytosol)

128. NADPH:aquacob(III)alamin oxidoreductase
   2 Aquacobalamin + NADPH ⇌ 2 H2O + H+ + 2 Vitamin B12r + NADP+  (cytosol)

129. 5-Aminolevulinate:pyruvate aminotransferase
   pyr + 5aop ⇌ L-Alanine + 4,5-Dioxopentanoate  (cytosol)

130. UDPglucuronate beta-D-glucuronosyltransferase(acceptor-unspecific)
   Bilirubin + 2 UDP-D-glucuronate ⇌ Bilirubin-bisglucuronoside + 2 UDP C9H11N2O12P2  (cytosol)

131. NADPH:cyanocob(III)alamin oxidoreductase (cyanide-eliminating)
   cbl1 + NADP+ + HCN ⇌ NADPH + Dicopac  (cytosol)

132. rxn06454
   O2 + Hemoglobin ⇌ Oxyhemoglobin  (cytosol)

133. Transferrin[Fe(II)]2:NAD+ oxidoreductase
   H+ + NAD+ + Transferrin[Fe(II)]2 ⇌ NADH + Transferrin[Fe(III)]2  (cytosol)

134. Nicotinate-nucleotide:dimethylbenzimidazole
   Nicotinate D-ribonucleotide + 5,6-Dimethylbenzimidazole ⇌ H+ + nac + N1-(5-Phospho-alpha-D-ribosyl)-5,6-dimethylbenzimidazole  (cytosol)

135. precorrin-6Y:NADP+ oxidoreductase
   NADP+ + Precorrin 6B ⇌ H+ + NADPH + Precorrin 6A  (cytosol)

136. rxn04163
   Divinyl chlorophyllide a ⇌ Divinylchlorophyll a  (cytosol)

137. rxn04386
   ATP C10H12N5O13P3 + L-Threonine ⇌ ADP C10H12N5O10P2 + thrp  (cytosol)

138. L-threonine-O-3-phosphate carboxy-lyase
   thrp ⇌ CO2 + (R)-1-Aminopropan-2-yl phosphate  (cytosol)